76857.9 (emmamglass/Bacterial_Pathogens_GENRE_Database): Alanine, aspartate and glutamate metabolism
Organism: Fusobacterium polymorphum
16 reactions and 16 genes.
The model file names no subsystems; reactions are grouped by the subsystem or pathway that their identifiers have in BiGG, VMH, KEGG or MetaCyc, so a group may be only a fragment of its pathway.
Identifiers like fpei:C4N17_06825 are KEGG genes, often of other species, which seem to stand in for this genome's matching genes.

1. 2-Oxosuccinamate amidohydrolase (rxn24177_c), EC 3.5.1.-, 3.5.1.3
   2-Oxosuccinamate + H2O <=> NH3 + Oxaloacetate  (cytosol)
   Genes: fpei:C4N17_06825

2. 2-oxoglutarate-glutamate aminotransferase (rxn30355_c), EC 2.6.1.1
   2-Oxoglutarate + L-Aspartate <=> L-Glutamate + Oxaloacetate  (cytosol)
   Genes: fhw:RN87_08730

3. L-Glutamate:NAD+ oxidoreductase (deaminating) (rxn19827_c), EC 1.4.1.2, 1.4.1.3, 1.4.1.4
   H2O + NAD + L-Glutamate <=> NADH + NH3 + 2-Oxoglutarate + H+  (cytosol)
   Genes: fhw:RN87_05460

4. 2-Oxoglutaramate amidohydrolase (rxn31885_c), EC 3.5.1.-, 3.5.1.111, 3.5.1.3
   2-Oxoglutaramate + H2O <=> 2-Oxoglutarate + NH3  (cytosol)
   Genes: fpei:C4N17_06825

5. ALT (rxn38029_c), EC 2.6.1.2
   2-Oxoglutarate + L-Alanine <=> Pyruvate + L-Glutamate  (cytosol)
   Genes: blj:BLD_0437

6. Alanine--Glyoxylate Aminotransferase (rxn32557_c), EC 2.6.1.44
   L-Alanine + Glyoxalate <=> Pyruvate + Glycine  (cytosol)
   Genes: cex:CSE_12940

7. GLUDC (rxn34786_c), EC 4.1.1.15
   L-Glutamate + H+ => CO2 + GABA  (cytosol)
   Genes: fus:HMPREF0409_00729

8. Glucosamine--Fructose-6-Phosphate Aminotransferase (Isomerizing) (rxn32371_c), EC 2.6.1.16
   L-Glutamine + D-fructose-6-phosphate <=> L-Glutamate + D-Glucosamine phosphate  (cytosol)
   Genes: fhw:RN87_05295

9. GOGAT (rxn27889_c), EC 1.4.1.13
   NADP + 2 L-Glutamate <=> NADPH + 2-Oxoglutarate + L-Glutamine + H+  (cytosol)
   Genes: dtn:DTL3_1652

10. Glutamate Dehydrogenase 2 (rxn27887_c), EC 1.4.1.3, 1.4.1.4
   H2O + NADP + L-Glutamate <=> NADPH + NH3 + 2-Oxoglutarate + H+  (cytosol)
   Genes: dtn:DTL3_1652

11. GLUN (rxn30680_c), EC 3.5.1.2, 3.5.1.38, 6.3.5.4
   H2O + L-Glutamine => NH3 + L-Glutamate  (cytosol)
   Genes: fhw:RN87_05160 or fhw:RN87_04710 or fhw:RN87_05155

12. Glutamate-Ammonia Ligase (rxn19836_c), EC 6.3.1.2
   ATP + NH3 + L-Glutamate => ADP + Phosphate + L-Glutamine + H+  (cytosol)
   Genes: fnc:HMPREF0946_00732

13. L-Aspartate:ammonia ligase (AMP-forming) (rxn00340_c), EC 6.3.1.1, 6.3.5.4
   L-Aspartate + ATP + NH3 => PPi + AMP + 2 H+ + L-Asparagine  (cytosol)
   Genes: fhw:RN87_07145

14. ASNN (rxn30618_c), EC 3.5.1.1, 3.5.1.38
   H2O + L-Asparagine => NH3 + L-Aspartate  (cytosol)
   Genes: fnu:FN0751

15. L-ASPARTATE-OXIDASE-RXN (rxn32053_c), EC 1.4.3.16, 1.4.3.2
   H2O + O2 + L-Aspartate => NH3 + H2O2 + Oxaloacetate  (cytosol)
   Genes: fne:FSDG_02218

16. Aspartate Racemase (rxn00348_c), EC 5.1.1.13
   L-Aspartate <=> D-Aspartate  (cytosol)
   Genes: fus:HMPREF0409_00132